Anaplerotic Reactions in an organism or community that the file does not name
Subsystem of lane121s003963_shovill (franciscozorrilla/soil_auxo), a genome-scale metabolic model of an organism or community that the file does not name. It holds 3 reactions and 4 genes.
The model file names no subsystems; reactions are grouped by the subsystem or pathway that their identifiers have in BiGG, VMH, KEGG or MetaCyc, so a group may be only a fragment of its pathway.

1. Inorganic diphosphatase, EC 3.6.1.1
   H2O + Diphosphate → H+ + 2 Phosphate  (cytosol)
   Genes: contig00001_1017 or contig00001_1588 or contig00012_32
   Rhea 24576, 24577; KEGG R00004; MetaNetX MNXR100808

2. Inorganic triphosphatase, EC 3.6.1.25
   H2O + Inorganic triphosphate → H+ + Phosphate + Diphosphate  (cytosol)
   Genes: contig00012_32
   Rhea 14157, 14158; KEGG R00138; MetaNetX MNXR103069

3. Phosphoenolpyruvate carboxylase, EC 4.1.1.31
   CO2 + H2O + Phosphoenolpyruvate → H+ + Oxaloacetate + Phosphate  (cytosol)
   Genes: contig00007_2
   Rhea 23072, 23073; KEGG R00345; MetaNetX MNXR103096